iOpol (iAMB-RWTH-Aachen/Opol-GSMM): Reactions with no subsystem (part 1 of 3)
Organism: an organism or community that the file does not name
506 reactions and 277 genes.

- Acetyl-CoA + Ethanol -> CoA + ethylacetate in the cytosol. Acetyl-CoA:alcohol O-acetyltransferase (EC 2.3.1.84), no gene assigned.
- L-Tyrosine + 10-Formyltetrahydrofolate -> H+ + Tetrahydrofolate + N-Formyl-L-tyrosine in the cytosol. N-Formyl-tyrosine synthase, no gene assigned.
- 1e-06 CoA [cytosol] + 1e-06 Ubiquinone-6 [mitochondrion] + 1e-06 NADP [cytosol] + 1e-06 NAD+ [cytosol] + 1e-06 FMN [cytosol] + 1e-06 Thiamine [cytosol] + 1e-06 Tetrahydrofolate [cytosol] + 1e-06 Biotin [cytosol] + 1e-06 Reduced glutathione [cytosol] + 1e-06 Protoheme [mitochondrion] + 1e-06 FAD [cytosol] -> Cofactors and small molecules [cytosol]. Cofactor composition (mmol/g DCW), no gene assigned.
- 71.98 ATP + 71.98 H2O + 0.062 Lipids + 0.37 Protein + 0.369 Carbohydrates + 0.066 RNA + 0.0013 DNA + Cofactors and small molecules -> 71.98 ADP + 71.98 H+ + 71.98 Phosphate + Biomass in the cytosol. Biomass composition (g/g), no gene assigned.
- 104.7 ATP + 104.7 H2O + 0.088 Lipids + 0.349 Protein + 0.359 Carbohydrates + 0.05 RNA + 0.001 DNA + Cofactors and small molecules -> 104.7 ADP + 104.7 H+ + 104.7 Phosphate + Biomass in the cytosol. Biomass composition 80:20 (g/g), no gene assigned. Closed in the default model.
- 94.71 ATP + 125.65 H2O + 0.065 Lipids + 0.378 Protein + 0.304 Carbohydrates + 0.053 RNA + 0.0015 DNA + Cofactors and small molecules -> 94.71 ADP + 94.71 H+ + 94.71 Phosphate + Biomass in the cytosol. Biomass composition 60:40 (g/g), no gene assigned. Closed in the default model.
- 125.65 ATP + 21.067 H2O + 0.073 Lipids + 0.427 Protein + 0.291 Carbohydrates + 0.045 RNA + 0.0029 DNA + Cofactors and small molecules -> 125.65 ADP + 125.65 H+ + 125.65 Phosphate + Biomass in the cytosol. Biomass composition 40:60 (g/g), no gene assigned. Closed in the default model.
- 69.79 ATP + 69.79 H2O + 0.016 Lipids + 0.385 Protein + 0.388 Carbohydrates + 0.069 RNA + 0.0013 DNA + Cofactors and small molecules -> 69.79 ADP + 69.79 H+ + 69.79 Phosphate + Biomass in the cytosol. Biomass composition 80:20 (g/g), no gene assigned. Closed in the default model.
- 90.8 ATP + 90.8 H2O + 0.019 Lipids + 0.421 Protein + 0.371 Carbohydrates + 0.063 RNA + 0.0017 DNA + Cofactors and small molecules -> 90.8 ADP + 90.8 H+ + 90.8 Phosphate + Biomass in the cytosol. Biomass composition 60:40 (g/g), no gene assigned. Closed in the default model.
- 89.69 ATP + 89.69 H2O + 0.057 Lipids + 0.368 Protein + 0.33 Carbohydrates + 0.065 RNA + 0.0019 DNA + Cofactors and small molecules -> 89.69 ADP + 89.69 H+ + 89.69 Phosphate + Biomass in the cytosol. Biomass composition 40:60 (g/g), no gene assigned. Closed in the default model.
- 70.66 ATP + 70.66 H2O + 0.0248 Lipids + 0.4097 Protein + 0.3589 Carbohydrates + 0.0737 RNA + 0.0019 DNA + Cofactors and small molecules -> 70.66 ADP + 70.66 H+ + 70.66 Phosphate + Biomass in the cytosol. Biomass composition (g/g)- Glycerol, no gene assigned. Closed in the default model.
- 166.771 ATP + 166.771 H2O + 0.0197 Lipids + 0.5023 Protein + 0.2724 Carbohydrates + 0.0649 RNA + 0.0018 DNA + Cofactors and small molecules -> 166.771 ADP + 166.771 H+ + 166.771 Phosphate + Biomass in the cytosol. Biomass composition (g/g)- Methanol, no gene assigned. Closed in the default model.
- H2O + CoA -> 2 H+ + Pantetheine 4'-phosphate + Adenosine 3',5'-bisphosphate in the mitochondrion. acyl carrier Protein synthase, mitochondrial, no gene assigned.
- H2O + 2',3'-Cyclic AMP -> H+ + AMP 2'-phosphate in the cytosol. Cyclic phosphodiesterase, no gene assigned.
- Acetyl-CoA + 2-methyl-1-butanol -> CoA + 2-methylbutyl acetate in the cytosol. Alcohol Acetyltransferase (2-methylbutanol), no gene assigned.
- Acetyl-CoA + 2-Phenylethanol -> CoA + Phenethyl acetate in the cytosol. Alcohol Acetyltransferase (Phenylethanol alcohol), no gene assigned.
- Acetyl-CoA + Isoamyl alcohol -> CoA + Isoamyl acetate in the cytosol. Isoamyl acetate-hydrolyzing esterase, no gene assigned.
- Acetyl-CoA + Isobutyl alcohol -> CoA + isobutyl acetate in the cytosol. Isobutyl acetate-hydrolyzing esterase, no gene assigned.
- H2O + Pectin -> D-Galacturonate in the extracellular space. Pectin hydrolase, no gene assigned.
- 8 CoA + Octadecynoyl-CoA + 8 H2O + 8 Oxygen + 8 NAD+ + 2 NADPH -> 6 H+ + 8 H2O2 + 9 Acetyl-CoA + 8 NADH + 2 NADP in the peroxisome. Fatty acid oxidation, encoded by OGAPODRAFT_15513 or OGAPODRAFT_94867 or OGAPODRAFT_15216 or OGAPODRAFT_93183 or OGAPODRAFT_16776.
- 8 CoA + Octadecynoyl-CoA + 8 H2O + 7 Oxygen + 8 NAD+ + NADPH -> 7 H+ + 7 H2O2 + 9 Acetyl-CoA + 8 NADH + NADP in the peroxisome. Fatty acid oxidation, encoded by OGAPODRAFT_15513 or OGAPODRAFT_94867 or OGAPODRAFT_15216 or OGAPODRAFT_93183 or OGAPODRAFT_16776.
- 8 CoA + Octadecynoyl-CoA + 8 H2O + 6 Oxygen + 8 NAD+ -> 8 H+ + 6 H2O2 + 9 Acetyl-CoA + 8 NADH in the peroxisome. Fatty acid oxidation, encoded by OGAPODRAFT_15513 or OGAPODRAFT_94867 or OGAPODRAFT_93183 or OGAPODRAFT_16776.
- H2O + Phosphatidylcholine, yeast-specific -> H+ + Average fatty acid + 1-Acyl-sn-glycerol-3-phosphocholine, yeast-specific in the extracellular space. phospholipase B (phosphatidylcholine), yeast-specific (extracellular) (EC 3.1.1.4), encoded by OGAPODRAFT_15456 or OGAPODRAFT_16477.
- H2O + 1-Acyl-sn-glycerol-3-phosphocholine, yeast-specific -> H+ + Average fatty acid + sn-glycero-3-Phosphocholine in the extracellular space. phospholipase B (1-Acyl-sn-glycerol-3-phosphocholine), yeast-specific (extracellular), encoded by OGAPODRAFT_15456 or OGAPODRAFT_102080.
- H2O + Pyridoxal 5'-phosphate -> Phosphate + Pyridoxal in the cytosol. pyridoxal phosphatase, encoded by OGAPODRAFT_49434 or OGAPODRAFT_17110.
- H2O + 2 NAD+ + D-Erythrose 4-phosphate <-> 3 H+ + 2 NADH + 2-Oxo-3-hydroxy-4-phosphobutanoate in the cytosol. erythrose-4-phosphate dehydrogenase, no gene assigned.
- H2O + episterol ester, yeast-specific -> H+ + Average fatty acid + episterol in the extracellular space. episterol ester hydrolase, yeast-specific (extracellular), encoded by OGAPODRAFT_47173.
- H2O + ergosterol ester, yeast-specific -> H+ + Average fatty acid + Ergosterol in the extracellular space. ergosterol ester hydrolase, yeast-specific (extracellular), encoded by OGAPODRAFT_47173.
- H2O + fecosterol ester, yeast-specific -> H+ + Average fatty acid + fecosterol in the extracellular space. fecosterol ester hydrolase, yeast-specific (extracellular, encoded by OGAPODRAFT_47173.
- H2O + lanosterol ester, yeast-specific -> H+ + Average fatty acid + Lanosterol in the extracellular space. lanosterol ester hydrolase, yeast-specific (extracellular), encoded by OGAPODRAFT_47173.
- H2O + zymosterol ester, yeast-specific -> H+ + Average fatty acid + zymosterol in the extracellular space. zymosterol ester hydrolase, yeast-specific (extracellular), encoded by OGAPODRAFT_47173.
- H+ + NADPH + D-Mannose 6-phosphate -> NADP + D-Mannitol 1-phosphate in the cytosol. mannose 6-phosphate reductase, no gene assigned.
- H2O + D-Mannitol 1-phosphate -> Phosphate + D-Mannitol in the cytosol. mannose-1-phosphate phosphatase, no gene assigned.
- NAD+ + D-Mannitol -> H+ + D-Mannose + NADH in the cytosol. mannitol dehydrogenase, no gene assigned.
- H2O + mannose-inositol phosphorylceramide, ceramide-1 (24C), yeast-specific -> H+ + Ceramide-1 (Sphinganine:n-C24:0) + mannose-1D-myo-Inositol 1-phosphate in the cytosol. Mannose-inositol phosphorylceramide, ceramide-1 (24C) phospholipase C, encoded by OGAPODRAFT_11046.
- H+ + Ceramide-1 (Sphinganine:n-C24:0) + NADPH + Oxygen -> H2O + NADP + Phytoceramide(C18:C24) in the cytosol. Ceramide-1 hydroxylase (24C) (EC 1.14.13.169), encoded by OGAPODRAFT_16052.
- Phytoceramide(C18:C24) + phosphatidyl-1D-myo-inositol, yeast-specific -> 1,2-Diacylglycerol, yeast-specific + Inositol phosphorylceramide, ceramide-2 (24C), yeast-specific in the cytosol. Inositol phosphorylceramide synthase (ceramide-2, 24C), yeast-specific, encoded by OGAPODRAFT_16414.
- 1,2-Diacylglycerol, yeast-specific + S-Adenosyl-L-methionine -> H+ + 5-Methylthioadenosine + Diacylglycerylhomoserine in the cytosol. S-adenosyl-L-methionine:1,2-diacyl-sn-glycerol 3-amino-3-carboxypropyltransferase, encoded by OGAPODRAFT_82074.
- 0.345 1,2-Diacylglycerol, yeast-specific + 0.655 triglyceride, yeast-specific -> Average glyceride in the cytosol. Diglycerides and triglycerides composition (mmol/mmol), no gene assigned.
- 0.1167 Steryl Ester + 0.0091 Sphingolipids + 0.4766 Sterols + 0.7272 Average glyceride + 0.2051 PHOSPHOLIPID -> Lipids in the cytosol. Lipid composition (mmol/g), no gene assigned.
- 1.0022 Average fatty acid + 0.0564 phosphatidyl-1D-myo-inositol, yeast-specific + 0.0349 Sphingolipids + 0.0199 Cardiolipin, yeast-specific + 0.1679 phosphatidylethanolamine, yeast-specific + 0.0156 Phosphatidate, yeast-specific + 0.2312 Phosphatidylcholine, yeast-specific + 0.4771 Sterols + 0.0874 Average glyceride + 0.0619 phosphatidylserine, yeast-specific -> Lipids in the cytosol. Lipid composition (mmol/g)- Glycerol, no gene assigned.
- 1.6317 Average fatty acid + 0.0507 phosphatidyl-1D-myo-inositol, yeast-specific + 0.0349 Sphingolipids + 0.0183 Cardiolipin, yeast-specific + 0.1329 phosphatidylethanolamine, yeast-specific + 0.0043 Phosphatidate, yeast-specific + 0.1909 Phosphatidylcholine, yeast-specific + 0.4026 Sterols + 4e-06 Average glyceride + 0.0556 phosphatidylserine, yeast-specific -> Lipids in the cytosol. Lipid composition (mmol/g)- Methanol, no gene assigned. Closed in the default model.
- 1,2-Diacylglycerol, yeast-specific + CDP-choline -> H+ + CMP + Phosphatidylcholine, yeast-specific in the cytosol. diacylglycerol cholinephosphotransferase, yeast-specific (EC 2.7.8.2), encoded by OGAPODRAFT_15199.
- H2O + Phosphatidylcholine, yeast-specific -> H+ + Average fatty acid + 1-Acyl-sn-glycerol-3-phosphocholine, yeast-specific in the cytosol. phospholipase A2 (EC 3.1.1.5), encoded by OGAPODRAFT_15456 or OGAPODRAFT_16477.
- Average acyl-CoA + 1-Acyl-sn-glycerol-3-phosphocholine, yeast-specific -> CoA + Phosphatidylcholine, yeast-specific in the cytosol. Lyso-phosphatidylcholine acyltransferase acyltransferase, yeast-specific (EC 2.3.1.23), encoded by OGAPODRAFT_16181.
- H2O + Phosphatidylcholine, yeast-specific -> H+ + 1,2-Diacylglycerol, yeast-specific + Choline phosphate in the cytosol. pyruvate carboxylase (EC 3.1.4.3), encoded by OGAPODRAFT_101240.
- 1,2-Diacylglycerol, yeast-specific + CDP-ethanolamine <-> H+ + CMP + phosphatidylethanolamine, yeast-specific in the cytosol. Ethanolaminephosphotransferase, yeast-specific (EC 2.7.8.1), encoded by OGAPODRAFT_15199.
- H2O + phosphatidylethanolamine, yeast-specific -> H+ + Average fatty acid + 1-Acyl-sn-glycero-3-phosphoethanolamine in the cytosol. Phosphlipase A (phosphatidylethanolamine) (EC 3.1.1.4), encoded by OGAPODRAFT_15456.
- H2O + 1-Acyl-sn-glycero-3-phosphoethanolamine -> H+ + Average fatty acid + sn-glycero-3-Phosphoethanolamine in the cytosol. Lysophospholipase L (acyl-glycerophosphoethanolamine) (EC 3.1.1.5), encoded by OGAPODRAFT_15456 or OGAPODRAFT_102080.
- Average acyl-CoA + 1-Acyl-sn-glycero-3-phosphoethanolamine -> CoA + phosphatidylethanolamine, yeast-specific in the cytosol. Acyl-CoA:1-acyl-sn-glycero-3-phosphoethanolamine O-acyltransferase (EC 2.3.1.23), encoded by OGAPODRAFT_16181.
- H2O + phosphatidylethanolamine, yeast-specific -> H+ + Phosphatidate, yeast-specific + Ethanolamine in the cytosol. Phosphatidylethanolamine phosphatidohydrolase (EC 3.1.4.3), encoded by OGAPODRAFT_97364.
- H2O + Phosphatidate, yeast-specific -> H+ + Average fatty acid + 1-Acyl-sn-glycerol 3-phosphate in the cytosol. triacylglycerol acylhydrolase (EC 3.1.1.3), encoded by OGAPODRAFT_99867 or OGAPODRAFT_41426.
- H2O + 1-Acyl-sn-glycerol 3-phosphate -> H+ + Average fatty acid + Glycerol 3-phosphate in the cytosol. triacylglycerol acylhydrolase (EC 3.1.1.3), encoded by OGAPODRAFT_99867 or OGAPODRAFT_41426.
- Glycerol 3-phosphate + 1-Acyl-sn-glycerol 3-phosphate -> Phosphate + 1-Acyl-sn-glycero-3-phosphoglycerol in the cytosol. 1-acyl-sn-glycero-3-phosphoglycerol O-acyltransferase, no gene assigned. Closed in the default model.
- Average acyl-CoA + 1-Acyl-sn-glycero-3-phosphoglycerol <-> CoA + Phosphatidylglycerol, yeast-specific in the cytosol. acyl-CoA:1-acyl-sn-glycero-3-phosphoglycerol O-acyltransferase (EC 2.3.1.-), no gene assigned.
- H2O + Phosphatidylglycerol, yeast-specific -> H+ + 1,2-Diacylglycerol, yeast-specific + Glycerol 3-phosphate in the cytosol. Phosphatidylglycerol cholinephosphohydrolase (EC 3.1.4.3), encoded by OGAPODRAFT_101240.
- 1,2-Diacylglycerol, yeast-specific + Average acyl-CoA -> CoA + triglyceride, yeast-specific in the cytosol. triglycerol synthesis (EC 2.3.1.26), encoded by OGAPODRAFT_92749 or OGAPODRAFT_16612 or OGAPODRAFT_74573.
- H2O + triglyceride, yeast-specific -> H+ + 1,2-Diacylglycerol, yeast-specific + Average fatty acid in the cytosol. Triacylglycerol lipase, yeast-specific (EC 3.1.1.3), encoded by OGAPODRAFT_92749 or OGAPODRAFT_16612 or OGAPODRAFT_74573 or OGAPODRAFT_16477 or OGAPODRAFT_99867 or OGAPODRAFT_41426.
- Average acyl-CoA + Glycerol 3-phosphate -> CoA + 1-Acyl-sn-glycerol 3-phosphate in the cytosol. glycerol 3-phosphate acyltransferase (glycerol 3-phosphate), yeast-specific (EC 2.3.1.15), encoded by OGAPODRAFT_15991 or OGAPODRAFT_16530.
- Average acyl-CoA + 1-Acyl-sn-glycerol 3-phosphate -> CoA + Phosphatidate, yeast-specific in the cytosol. 1-Acyl-glycerol-3-phosphate acyltransferase, yeast-specific (EC 2.3.1.51), encoded by OGAPODRAFT_15775 or OGAPODRAFT_16181.
- 0.0617 phosphatidyl-1D-myo-inositol, yeast-specific + 0.0138 Cardiolipin, yeast-specific + 0.3287 phosphatidylethanolamine, yeast-specific + 0.0246 Phosphatidate, yeast-specific + 0.5066 Phosphatidylcholine, yeast-specific + 0.0645 phosphatidylserine, yeast-specific -> PHOSPHOLIPID in the cytosol. Phospholipid composition (mmol/mmol), no gene assigned.
- H2O + Phosphatidate, yeast-specific -> 1,2-Diacylglycerol, yeast-specific + Phosphate in the cytosol. diacylglycerol pyrophosphate phosphatase, yeast-specific (EC 3.1.3.4), encoded by OGAPODRAFT_7041 or OGAPODRAFT_103253 or OGAPODRAFT_90368.
- H+ + CTP + Phosphatidate, yeast-specific <-> Diphosphate + CDP-diacylglycerol in the cytosol. CDP-Diacylglycerol synthetase, yeast-specific (EC 2.7.7.41), encoded by OGAPODRAFT_80848.
- myo-Inositol + CDP-diacylglycerol -> H+ + CMP + phosphatidyl-1D-myo-inositol, yeast-specific in the cytosol. phosphatidylinositol synthase, yeast-specific (EC 2.7.8.11), encoded by OGAPODRAFT_80878.
- Ceramide-1 (Sphinganine:n-C24:0) + phosphatidyl-1D-myo-inositol, yeast-specific -> 1,2-Diacylglycerol, yeast-specific + Inositol phosphorylceramide, ceramide-1 (24C), yeast-specific in the cytosol. Inositol phosphorylceramide synthase (ceramide-1, 24C), yeast-specific, encoded by OGAPODRAFT_16414.
- H2O + Inositol phosphorylceramide, ceramide-1 (24C), yeast-specific -> H+ + Ceramide-1 (Sphinganine:n-C24:0) + 1D-myo-Inositol 1-phosphate in the cytosol. inositol phosphorylceramide, ceramide-1 (24C) phospholipase C, encoded by OGAPODRAFT_11046.
- H+ + Ceramide-1 (Sphinganine:n-C24:0) + NADPH + Oxygen -> H2O + NADP + Ceramide-2' (Sphinganine:n-C24:0OH) in the cytosol. Ceramide-2' synthase (24C), encoded by OGAPODRAFT_15994.
- Ceramide-1 (Sphinganine:n-C26:0) + phosphatidyl-1D-myo-inositol, yeast-specific -> 1,2-Diacylglycerol, yeast-specific + Inositol phosphorylceramide, ceramide-1 (26C), yeast-specific in the cytosol. Inositol phosphorylceramide synthase (ceramide-1, 26C), yeast-specific, encoded by OGAPODRAFT_16414.
- H2O + Inositol phosphorylceramide, ceramide-1 (26C), yeast-specific -> H+ + Ceramide-1 (Sphinganine:n-C26:0) + 1D-myo-Inositol 1-phosphate in the cytosol. inositol phosphorylceramide, ceramide-1 (26C) phospholipase C, encoded by OGAPODRAFT_11046.
- H+ + Ceramide-1 (Sphinganine:n-C26:0) + NADPH + Oxygen -> H2O + NADP + Phytoceramide(C18:C26) in the cytosol. Ceramide-1 hydroxylase (26C) (EC 1.14.13.169), encoded by OGAPODRAFT_16052.
- Phytoceramide(C18:C26) + phosphatidyl-1D-myo-inositol, yeast-specific -> 1,2-Diacylglycerol, yeast-specific + Inositol phosphorylceramide, ceramide-2 (26C), yeast-specific in the cytosol. Inositol phosphoryceramide synthase (ceramide-2, 26C), yeast-specific, encoded by OGAPODRAFT_16414.
- H2O + Inositol phosphorylceramide, ceramide-2 (26C), yeast-specific -> H+ + Phytoceramide(C18:C26) + 1D-myo-Inositol 1-phosphate in the cytosol. inositol phosphorylceramide, ceramide-2 (26C) phospholipase C, encoded by OGAPODRAFT_11046.
- H2O + Phytoceramide(C18:C26) -> hexacosanoate + Phytosphingosine in the cytosol. Ceramidase (cer2_26) (EC 3.5.1.23), encoded by OGAPODRAFT_16270 or OGAPODRAFT_99603.
- H+ + Ceramide-1 (Sphinganine:n-C26:0) + NADPH + Oxygen -> H2O + NADP + Ceramide-2' (Sphinganine:n-C26:0OH) in the cytosol. Ceramide-2' synthase (26C), encoded by OGAPODRAFT_15994.
- Ceramide-3 (Phytosphingosine:n-C24:0OH) + phosphatidyl-1D-myo-inositol, yeast-specific -> 1,2-Diacylglycerol, yeast-specific + Inositol phosphorylceramide, ceramide-3 (24C), yeast-specific in the cytosol. Inositol phosphorylceramide synthase (ceramide-3, 24C), yeast-specific, encoded by OGAPODRAFT_16414.
- H2O + Inositol phosphorylceramide, ceramide-3 (24C), yeast-specific -> H+ + Ceramide-3 (Phytosphingosine:n-C24:0OH) + 1D-myo-Inositol 1-phosphate in the cytosol. inositol phosphorylceramide, ceramide-3 (24C) phospholipase C, encoded by OGAPODRAFT_11046.
- Ceramide-3 (Phytosphingosine:n-C26:0OH) + phosphatidyl-1D-myo-inositol, yeast-specific -> 1,2-Diacylglycerol, yeast-specific + Inositol phosphorylceramide, ceramide-3 (26C), yeast-specific in the cytosol. Inositol phosphorylceramide synthase (ceramide-3, 26C), yeast-specific, encoded by OGAPODRAFT_16414.
- H2O + Inositol phosphorylceramide, ceramide-3 (26C), yeast-specific -> H+ + Ceramide-3 (Phytosphingosine:n-C26:0OH) + 1D-myo-Inositol 1-phosphate in the cytosol. inositol phosphorylceramide, ceramide-3 (26C) phospholipase C, encoded by OGAPODRAFT_11046.
- mannose-inositol phosphorylceramide, ceramide-1 (24C), yeast-specific + phosphatidyl-1D-myo-inositol, yeast-specific -> 1,2-Diacylglycerol, yeast-specific + mannose-(inositol-P)2-ceramide, ceramide-1 (24C), yeast-specific in the cytosol. mannose-(inositol-P)2-ceramide synthase (ceramide-1, 24C), yeast-specific, encoded by OGAPODRAFT_16571.
- H2O + mannose-(inositol-P)2-ceramide, ceramide-1 (24C), yeast-specific -> H+ + Ceramide-1 (Sphinganine:n-C24:0) + Mannose-(inositol-P)2 in the cytosol. Mannose-(inositol-P)2-ceramide, ceramide-1 (24C) phospholipase C, encoded by OGAPODRAFT_11046.
- mannose-inositol phosphorylceramide, ceramide-1 (26C), yeast-specific + phosphatidyl-1D-myo-inositol, yeast-specific -> 1,2-Diacylglycerol, yeast-specific + mannose-(inositol-P)2-ceramide, ceramide-1 (26C), yeast-specific in the cytosol. mannose-(inositol-P)2-ceramide synthase (ceramide-1, 26C), yeast-specific, encoded by OGAPODRAFT_16571.
- H2O + mannose-(inositol-P)2-ceramide, ceramide-1 (26C), yeast-specific -> H+ + Ceramide-1 (Sphinganine:n-C26:0) + Mannose-(inositol-P)2 in the cytosol. Mannose-(inositol-P)2-ceramide, ceramide-1 (26C) phospholipase C, encoded by OGAPODRAFT_11046.
- mannose-inositol phosphorylceramide, ceramide-2 (24C), yeast-specific + phosphatidyl-1D-myo-inositol, yeast-specific -> 1,2-Diacylglycerol, yeast-specific + mannose-(inositol-P)2-ceramide, ceramide-2 (24C), yeast-specific in the cytosol. mannose-(inositol-P)2-ceramide synthase (ceramide-2, 26C), yeast specific, encoded by OGAPODRAFT_16571.
- H2O + mannose-(inositol-P)2-ceramide, ceramide-2 (24C), yeast-specific -> H+ + Phytoceramide(C18:C24) + Mannose-(inositol-P)2 in the cytosol. Mannose-(inositol-P)2-ceramide, ceramide-2 (24C) phospholipase C, encoded by OGAPODRAFT_11046.
- H2O + Phytoceramide(C18:C24) -> tetracosanoate + Phytosphingosine in the cytosol. Ceramidase (cer2_24) (EC 3.5.1.23), encoded by OGAPODRAFT_16270 or OGAPODRAFT_99603.
- mannose-inositol phosphorylceramide, ceramide-2 (26C), yeast-specific + phosphatidyl-1D-myo-inositol, yeast-specific -> 1,2-Diacylglycerol, yeast-specific + mannose-(inositol-P)2-ceramide, ceramide-2 (26C), yeast-specific in the cytosol. mannose-(inositol-P)2-ceramide synthase (ceramide-2, 24C), yeast-specific, encoded by OGAPODRAFT_16571.
- H2O + mannose-(inositol-P)2-ceramide, ceramide-2 (26C), yeast-specific -> H+ + Phytoceramide(C18:C26) + Mannose-(inositol-P)2 in the cytosol. Mannose-(inositol-P)2-ceramide, ceramide-2 (26C) phospholipase C, encoded by OGAPODRAFT_11046.
- mannose-inositol phosphorylceramide, ceramide-3 (24C), yeast-specific + phosphatidyl-1D-myo-inositol, yeast-specific -> 1,2-Diacylglycerol, yeast-specific + mannose-(inositol-P)2-ceramide, ceramide-3 (24C), yeast-specific in the cytosol. mannose-(inositol-P)2-ceramide synthase (ceramide-3, 24C), yeast specific, encoded by OGAPODRAFT_16571.
- H2O + mannose-(inositol-P)2-ceramide, ceramide-3 (24C), yeast-specific -> H+ + Ceramide-3 (Phytosphingosine:n-C24:0OH) + Mannose-(inositol-P)2 in the cytosol. Mannose-(inositol-P)2-ceramide, ceramide-3 (24C) phospholipase C, encoded by OGAPODRAFT_11046.
- mannose-inositol phosphorylceramide, ceramide-3 (26C) + phosphatidyl-1D-myo-inositol, yeast-specific -> 1,2-Diacylglycerol, yeast-specific + mannose-(inositol-P)2-ceramide, ceramide-3 (26C), yeast-specific in the cytosol. mannose-(inositol-P)2-ceramide synthase (ceramide-3, 26C), yeast-specific, encoded by OGAPODRAFT_16571.
- H2O + mannose-(inositol-P)2-ceramide, ceramide-3 (26C), yeast-specific -> H+ + Ceramide-3 (Phytosphingosine:n-C26:0OH) + Mannose-(inositol-P)2 in the cytosol. Mannose-(inositol-P)2-ceramide, ceramide-3 (26C) phospholipase C, encoded by OGAPODRAFT_11046.
- ATP + phosphatidyl-1D-myo-inositol, yeast-specific -> ADP + H+ + 1-Phosphatidyl-1D-myo-inositol 3-phosphate in the cytosol. 1-phosphatidylinositol 3-kinase, yeast-specific (EC 2.7.1.137), encoded by OGAPODRAFT_17579 or OGAPODRAFT_93981.
- ATP + 1-Phosphatidyl-1D-myo-inositol 3-phosphate -> ADP + H+ + 1-Phosphatidyl-1D-myo-inositol 3,5-bisphosphate in the cytosol. phosphatidylinositol-3-phosphate 5-kinase, yeast-specfic, encoded by OGAPODRAFT_17124.
- H2O + 1-Phosphatidyl-1D-myo-inositol 3,5-bisphosphate -> Phosphate + 1-Phosphatidyl-1D-myo-inositol 3-phosphate in the cytosol. 1-phosphatidylinositol-3,5-bisphosphate 5-phosphatase, yeast-specific, encoded by OGAPODRAFT_82309 or OGAPODRAFT_92152.
- ATP + phosphatidyl-1D-myo-inositol, yeast-specific -> ADP + H+ + 1-Phosphatidyl-1D-myo-inositol 4-phosphate in the cytosol. phosphatidylinositol 4-kinase, yeast-specific (EC 2.7.1.67), encoded by OGAPODRAFT_15090 or OGAPODRAFT_17481.
- ATP + 1-Phosphatidyl-1D-myo-inositol 4-phosphate -> ADP + H+ + 1-Phosphatidyl-D-myo-inositol 4,5-bisphosphate, yeast-specific in the cytosol. phosphatidylinositol-4-phosphate 5-kinase, yeast-specfic (EC 2.7.1.68), encoded by OGAPODRAFT_45305.
- H2O + 1-Phosphatidyl-D-myo-inositol 4,5-bisphosphate, yeast-specific -> H+ + 1,2-Diacylglycerol, yeast-specific + 1D-myo-Inositol 1,4,5-trisphosphate in the cytosol. 1-phosphatidylinositol-4,5-bisphosphate phosphodiesterase, yeast-specific (EC 3.1.4.11), encoded by OGAPODRAFT_101240.
- ATP + 1D-myo-Inositol 1,4,5-trisphosphate -> ADP + H+ + 1D-myo-Inositol 1,4,5,6-tetrakisphosphate in the cytosol. ATP:1D-myo-inositol-1,4,5-trisphosphate 6-phosphotransferase (EC 2.7.1.151), encoded by OGAPODRAFT_15319.
- H2O + 1D-myo-Inositol 1,4,5,6-tetrakisphosphate -> Phosphate + 1D-myo-Inositol 1,4,5-trisphosphate in the cytosol. 1D-myo-Inositol 1,4,5,6-tetrakisphosphate (EC 3.1.3.62), encoded by OGAPODRAFT_82309.
- H2O + 1-Phosphatidyl-D-myo-inositol 4,5-bisphosphate, yeast-specific -> Phosphate + 1-Phosphatidyl-1D-myo-inositol 4-phosphate in the cytosol. 1-phosphatidylinositol-4,5-bisphosphate 5-phosphatase, yeast-specific (EC 3.1.3.36), encoded by OGAPODRAFT_15635 or OGAPODRAFT_92152.
- L-Serine + CDP-diacylglycerol -> H+ + CMP + phosphatidylserine, yeast-specific in the cytosol. phosphatidylserine synthase, yeast-specific (EC 2.7.8.8), encoded by OGAPODRAFT_45710.
- H2O + phosphatidylethanolamine, yeast-specific -> H+ + 1,2-Diacylglycerol, yeast-specific + Ethanolamine phosphate in the cytosol. Phosphatidylethanolamine ethanolaminephosphohydrolase (EC 3.1.4.3), encoded by OGAPODRAFT_101240.
- H2O + Ethanolamine phosphate -> Phosphate + Ammonium + Acetaldehyde in the cytosol. ethanolamine-phosphate phosphate-lyase (EC 4.2.3.2), no gene assigned.
- S-Adenosyl-L-methionine + phosphatidylethanolamine, yeast-specific -> H+ + S-Adenosyl-L-homocysteine + Phosphatidyl-N-methylethanolamine, yeast-specific in the cytosol. phosphatidylethanolamine N-methyltransferase, yeast-specific (EC 2.1.1.17), encoded by OGAPODRAFT_78289.
- S-Adenosyl-L-methionine + tRNA guanine <-> S-Adenosyl-L-homocysteine + tRNA containing N2-methylguanine in the cytosol. S-Adenosyl-L-methionine:tRNA guanine N2-methyltransferase (EC 2.1.1.32), encoded by OGAPODRAFT_16186.
- S-Adenosyl-L-methionine + Phosphatidyl-N-methylethanolamine, yeast-specific -> H+ + S-Adenosyl-L-homocysteine + Phosphatidyl-N-dimethylethanolamine in the cytosol. methylene-fatty-acyl-phospholipid synthase, yeast-specific (EC 2.1.1.71), encoded by OGAPODRAFT_78289 or OGAPODRAFT_78289.
- S-Adenosyl-L-methionine + Phosphatidyl-N-dimethylethanolamine -> H+ + S-Adenosyl-L-homocysteine + Phosphatidylcholine, yeast-specific in the cytosol. Phosphatidyl-N-methylethanolamine N-methyltransferase, yeast-specific (EC 2.1.1.71), encoded by OGAPODRAFT_78289 or OGAPODRAFT_78289.
- H2O + Phosphatidylcholine, yeast-specific -> H+ + Phosphatidate, yeast-specific + Choline in the cytosol. phospholipase D, yeast-specific (EC 3.1.4.4), encoded by OGAPODRAFT_97364.
- H2O + Inositol phosphorylceramide, ceramide-2 (24C), yeast-specific -> H+ + Phytoceramide(C18:C24) + 1D-myo-Inositol 1-phosphate in the cytosol. inositol phosphorylceramide, ceramide-2 (24C) phospholipase C, encoded by OGAPODRAFT_11046.
- H2O + mannose-inositol phosphorylceramide, ceramide-1 (26C), yeast-specific -> H+ + Ceramide-1 (Sphinganine:n-C26:0) + mannose-1D-myo-Inositol 1-phosphate in the cytosol. Mannose-inositol phosphorylceramide, ceramide-1 (26C) phospholipase C, encoded by OGAPODRAFT_11046.
- H2O + mannose-inositol phosphorylceramide, ceramide-2 (24C), yeast-specific -> H+ + Phytoceramide(C18:C24) + mannose-1D-myo-Inositol 1-phosphate in the cytosol. Mannose-inositol phosphorylceramide, ceramide-2 (24C) phospholipase C, encoded by OGAPODRAFT_11046.
- H2O + mannose-inositol phosphorylceramide, ceramide-2 (26C), yeast-specific -> H+ + Phytoceramide(C18:C26) + mannose-1D-myo-Inositol 1-phosphate in the cytosol. Mannose-inositol phosphorylceramide, ceramide-2 (26C) phospholipase C, encoded by OGAPODRAFT_11046.
- H2O + mannose-inositol phosphorylceramide, ceramide-3 (24C), yeast-specific -> H+ + Ceramide-3 (Phytosphingosine:n-C24:0OH) + mannose-1D-myo-Inositol 1-phosphate in the cytosol. Mannose-inositol phosphorylceramide, ceramide-3 (24C) phospholipase C, encoded by OGAPODRAFT_11046.
- H2O + mannose-inositol phosphorylceramide, ceramide-3 (26C) -> H+ + Ceramide-3 (Phytosphingosine:n-C26:0OH) + mannose-1D-myo-Inositol 1-phosphate in the cytosol. Mannose-inositol phosphorylceramide, ceramide-3 (26C) phospholipase C, encoded by OGAPODRAFT_11046.
- Pyridoxal 5'-phosphate + L-Histidine -> 4-Amino-2-methyl-5-phosphomethylpyrimidine in the cytosol. Pyrimidine moiety synthesis, no gene assigned.
- H2O + Oxygen + D-Alanine -> Pyruvate + Ammonium + H2O2 in the cytosol. D-alanine oxidase (EC 1.4.3.19), no gene assigned.
- Pyruvate + L-Valine <-> L-Alanine + 3-Methyl-2-oxobutanoate in the cytosol. Valine-pyruvate aminotransferase (EC 2.6.1.6), encoded by OGAPODRAFT_81781.
- 0.275 L-Phenylalanine + 0.932 L-Alanine + 0.803 L-Glutamine + 0.803 L-Glutamate + 0.189 L-Tyrosine + 0.609 L-Arginine + 0.389 L-Asparagine + 0.618 Glycine + 0.563 L-Lysine + 0.162 L-Histidine + 0.013 L-Cysteine + 0.124 L-Tryptophan + 0.389 L-Aspartate + 0.068 L-Methionine + 0.387 L-Isoleucine + 0.616 L-Leucine + 0.56 L-Serine + 0.114 Ornithine + 0.331 L-Proline + 0.515 L-Threonine + 0.507 L-Valine -> Protein in the cytosol. Aminoacid composition mmol/g), no gene assigned.
- 0.307 L-Phenylalanine + 0.777 L-Alanine + 0.619 L-Glutamine + 0.619 L-Glutamate + 0.235 L-Tyrosine + 0.678 L-Arginine + 0.447 L-Asparagine + 0.714 Glycine + 0.596 L-Lysine + 0.208 L-Histidine + 0.036 L-Cysteine + 0.09 L-Tryptophan + 0.447 L-Aspartate + 0.018 L-Methionine + 0.407 L-Isoleucine + 0.66 L-Leucine + 0.578 L-Serine + 0.461 L-Proline + 0.587 L-Threonine + 0.515 L-Valine -> Protein in the cytosol. Aminoacid compositionmu 0.05 (mmol/g), no gene assigned. Closed in the default model.
- 0.291 L-Phenylalanine + 0.927 L-Alanine + 0.718 L-Glutamine + 0.718 L-Glutamate + 0.191 L-Tyrosine + 0.681 L-Arginine + 0.413 L-Asparagine + 0.681 Glycine + 0.627 L-Lysine + 0.191 L-Histidine + 0.009 L-Cysteine + 0.091 L-Tryptophan + 0.413 L-Aspartate + 0.001 L-Methionine + 0.4 L-Isoleucine + 0.627 L-Leucine + 0.572 L-Serine + 0.418 L-Proline + 0.554 L-Threonine + 0.5 L-Valine -> Protein in the cytosol. Aminoacid compositionmu 0.16 (mmol/g), no gene assigned. Closed in the default model.
- 0.2932 L-Phenylalanine + 0.8071 L-Alanine + 0.7272 L-Glutamine + 0.7272 L-Glutamate + 0.2054 L-Tyrosine + 0.4967 L-Arginine + 0.4495 L-Asparagine + 0.5811 Glycine + 0.6166 L-Lysine + 0.1909 L-Histidine + 0.032 L-Cysteine + 0.097 L-Tryptophan + 0.4495 L-Aspartate + 0.0749 L-Methionine + 0.4094 L-Isoleucine + 0.6606 L-Leucine + 0.6103 L-Serine + 0.4063 L-Proline + 0.6189 L-Threonine + 0.5404 L-Valine -> Protein in the cytosol. Aminoacid composition (mmol/g) - Glycerol, no gene assigned.
- 0.3099 L-Phenylalanine + 0.7674 L-Alanine + 0.6083 L-Glutamine + 0.6083 L-Glutamate + 0.2376 L-Tyrosine + 0.5053 L-Arginine + 0.5356 L-Asparagine + 0.6344 Glycine + 0.6194 L-Lysine + 0.2242 L-Histidine + 0.0357 L-Cysteine + 0.081 L-Tryptophan + 0.5356 L-Aspartate + 0.0892 L-Methionine + 0.4333 L-Isoleucine + 0.6906 L-Leucine + 0.5668 L-Serine + 0.4001 L-Proline + 0.5692 L-Threonine + 0.5356 L-Valine -> Protein in the cytosol. Aminoacid composition (mmol/g) - Methanol, no gene assigned. Closed in the default model.
- L-Alanine + S-adenosyl-4-methylthio-2-oxobutanoate <-> Pyruvate + S-Adenosyl-L-methionine in the cytosol. S-adenosyl-4-methylsulfanyl-2-oxobutanoate transaminase (EC 2.6.1.12), no gene assigned.
- S-Adenosyl-L-methionine + trans-Aconitate -> S-Adenosyl-L-homocysteine + E-3-carboxyl-2-pentenedioate 5-methyl ester in the cytosol. trans-aconitate 3-methyltransferase (EC 2.1.1.145), encoded by OGAPODRAFT_92861.
- H2O + Pyruvate + Acetyl-CoA -> H+ + CoA + (R)-2-Methylmalate in the cytosol. D-citramalate synthase (EC 2.3.1.182), no gene assigned.
- (R)-2-Methylmalate -> H2O + Citraconate in the cytosol. (R)-2-Methylmalate hydro-lyase (EC 4.2.1.35), no gene assigned.
- H2O + Citraconate -> D-erythro-3-Methylmalate in the cytosol. 3-isopropylmalate/(R)-2-methylmalate dehydratase (EC 4.2.1.35), no gene assigned.
- NAD+ + D-erythro-3-Methylmalate -> CO2 + NADH + 2-Oxobutanoate in the cytosol. (2R,3S)-3-methylmalate:NAD+ oxidoreductase (EC 1.1.1.85), encoded by OGAPODRAFT_17429.
- Pyruvate + L-Glutamine -> L-Alanine + 2-Oxoglutaramate in the cytosol. L-Glutamine:pyruvate aminotransferase (EC 2.6.1.15), no gene assigned. Closed in the default model.
- H2O + 2-Oxoglutaramate -> Ammonium + 2-Oxoglutarate in the cytosol. 2-oxoglutaramate amidase (EC 3.5.1.111), no gene assigned. Closed in the default model.
- 2-Oxoglutarate + beta-Alanine -> L-Glutamate + 3-Oxopropanoate in the cytosol. beta-alanine:2-oxoglutarate aminotransferase (EC 2.6.1.19), encoded by OGAPODRAFT_92900 or OGAPODRAFT_92900.
- 2 H+ + L-Glutamine + 2-Oxoglutarate + 2 Reduced ferredoxin -> 2 L-Glutamate + 2 Oxidized ferredoxin in the cytosol. L-glutamate:ferredoxin oxidoreductase (transaminating) (EC 1.4.7.1), encoded by OGAPODRAFT_16907.
- Oxygen + 2-Oxoglutarate + 4',5,7-trihydroxyflavan-4-one -> CO2 + Succinate + Dihydrokaempferol in the cytosol. flavanone,2-oxoglutarate:oxygen oxidoreductase (3-hydroxylating) (EC 1.14.11.9), encoded by OGAPODRAFT_38129.
- H+ + NADPH + Dihydrokaempferol -> NADP + cis-3,4-Leucopelargonidin in the cytosol. cis-3,4-leucopelargonidin:NADP+ 4-oxidoreductase (EC 1.1.1.219), encoded by OGAPODRAFT_86569.
- H+ + NADPH + Ammonium + 2-Oxoglutarate -> H2O + NADP + L-Glutamate in the cytosol. glutamate dehydrogenase (NADP) (EC 1.4.1.4), encoded by OGAPODRAFT_92383.
- H2O + Oxygen + D-Phenylalanine <-> Phenylpyruvate + Ammonium + H2O2 in the cytosol. D-phenylalanine oxidase (EC 1.4.3.19), no gene assigned.
- Dolichyl phosphate D-mannose -> Dolichyl phosphate + H+ + Mannan in the endoplasmic reticulum. Dolichyl-phosphate-mannose--protein mannosyltransferase, endoplasmic reticular (EC 2.4.1.109), encoded by OGAPODRAFT_17001 or OGAPODRAFT_86070 or OGAPODRAFT_17349.
- H2O + Dolichyl phosphate -> Phosphate + Dolichol in the endoplasmic reticulum. dolichyl-phosphate phosphohydrolase (EC 3.1.3.51), no gene assigned.
- Dolichyl phosphate D-mannose + G00149 <-> Dolichyl phosphate + H+ + G00140 in the endoplasmic reticulum. Phosphatidylinositol glycan (EC 2.4.1.-), encoded by OGAPODRAFT_15046 or OGAPODRAFT_14634 or OGAPODRAFT_10418 or OGAPODRAFT_97123 or OGAPODRAFT_15538 or OGAPODRAFT_75953 or OGAPODRAFT_75412 or OGAPODRAFT_17371 or OGAPODRAFT_92522 or OGAPODRAFT_102448 or OGAPODRAFT_103274.
- Dolichyl phosphate D-mannose <-> (Man)1 (Ser/Thr)1 + Dolichyl phosphate + H+ in the endoplasmic reticulum. dolichyl-phosphate-mannose-protein mannosyltransferase (EC 2.4.1.109), encoded by OGAPODRAFT_17349 or OGAPODRAFT_17001 or OGAPODRAFT_86070 or OGAPODRAFT_17001.
- UDP-glucose <-> UDPgalactose in the cytosol. UDPglucose 4-epimerase (EC 5.1.3.2), no gene assigned.
- H+ + Phosphatidate, yeast-specific + CTP <-> Diphosphate + CDP-diacylglycerol in the mitochondrion. CDP-Diacylglycerol synthetase, yeast-specific, mitochondrial (EC 2.7.7.41), encoded by OGAPODRAFT_80848.
- CDP-diacylglycerol + L-Serine -> H+ + CMP + phosphatidylserine, yeast-specific in the mitochondrion. phosphatidylserine synthase, yeast-specific, mitochondrial, encoded by OGAPODRAFT_45710.
- H+ + phosphatidylserine, yeast-specific -> CO2 + phosphatidylethanolamine, yeast-specific in the mitochondrion. phosphatidylserine decarboxylase, yeast-specific, mitochondrial (EC 4.1.1.65), encoded by OGAPODRAFT_15833.
- CDP-diacylglycerol + Glycerol 3-phosphate <-> H+ + CMP + Phosphatidylglycerophosphate, yeast-specific in the mitochondrion. CDP-diacylglycerol--serine O-phosphatidyltransferae, yeast-specific, mitochondrial (EC 2.7.8.5), encoded by OGAPODRAFT_49985.